A KEGG organism pathway
Organism: Paenibacillus bovis (Prokaryotes > Bacteria > Bacilli > Paenibacillus)
Derived from the reference map by orthology, which does not show that the pathway is active here.

## Reaction sequence 1
1) Pyruvate => (S)-2-Acetolactate. (S)-2-Acetolactate + CO2 <=> 2 Pyruvate (R00226, EC 2.2.1.6). Catalysed by acetolactate synthase I/II/III large subunit: AR543_08050, AR543_09150, AR543_19495; acetolactate synthase I/III small subunit: AR543_09155.
2) (S)-2-Acetolactate <=> 3-Hydroxy-3-methyl-2-oxobutanoic acid (R05071, EC 1.1.1.86). Catalysed by ketol-acid reductoisomerase: AR543_09160.
3) 3-Hydroxy-3-methyl-2-oxobutanoic acid => (R)-2,3-Dihydroxy-3-methylbutanoate. (R)-2,3-Dihydroxy-3-methylbutanoate + NADP+ <=> 3-Hydroxy-3-methyl-2-oxobutanoic acid + NADPH + H+ (R04440, EC 1.1.1.86). Catalysed by ketol-acid reductoisomerase: AR543_09160.
- Alternative to steps 2-3: (S)-2-Acetolactate => (R)-2,3-Dihydroxy-3-methylbutanoate. (R)-2,3-Dihydroxy-3-methylbutanoate + NADP+ <=> (S)-2-Acetolactate + NADPH + H+ (R04439, EC 1.1.1.86). Catalysed by ketol-acid reductoisomerase: AR543_09160.
4) (R)-2,3-Dihydroxy-3-methylbutanoate => 3-Methyl-2-oxobutanoic acid. (R)-2,3-Dihydroxy-3-methylbutanoate <=> 3-Methyl-2-oxobutanoic acid + H2O (R04441, EC 4.2.1.9). Catalysed by dihydroxy-acid dehydratase: AR543_19575.
5) 3-Methyl-2-oxobutanoic acid <=> L-Valine. L-Valine + 2-Oxoglutarate <=> 3-Methyl-2-oxobutanoic acid + L-Glutamate (R01214, EC 2.6.1.42). Catalysed by branched-chain amino acid aminotransferase: AR543_01440.
6) New starting compound: 2-Oxobutanoate => (S)-2-Aceto-2-hydroxybutanoate. Pyruvate + 2-Oxobutanoate <=> (S)-2-Aceto-2-hydroxybutanoate + CO2 (R08648, EC 2.2.1.6). Catalysed by acetolactate synthase I/II/III large subunit: AR543_08050, AR543_09150, AR543_19495; acetolactate synthase I/III small subunit: AR543_09155.
7) (S)-2-Aceto-2-hydroxybutanoate <=> (R)-3-Hydroxy-3-methyl-2-oxopentanoate (R05069, EC 1.1.1.86). Catalysed by ketol-acid reductoisomerase: AR543_09160.
8) (R)-3-Hydroxy-3-methyl-2-oxopentanoate => (R)-2,3-Dihydroxy-3-methylpentanoate. (R)-2,3-Dihydroxy-3-methylpentanoate + NADP+ <=> (R)-3-Hydroxy-3-methyl-2-oxopentanoate + NADPH + H+ (R05068, EC 1.1.1.86). Catalysed by ketol-acid reductoisomerase: AR543_09160.
9) (R)-2,3-Dihydroxy-3-methylpentanoate => (S)-3-Methyl-2-oxopentanoic acid. (R)-2,3-Dihydroxy-3-methylpentanoate <=> (S)-3-Methyl-2-oxopentanoic acid + H2O (R05070, EC 4.2.1.9). Catalysed by dihydroxy-acid dehydratase: AR543_19575.
10) (S)-3-Methyl-2-oxopentanoic acid <=> L-Isoleucine. L-Isoleucine + 2-Oxoglutarate <=> (S)-3-Methyl-2-oxopentanoic acid + L-Glutamate (R02199, EC 2.6.1.42). Catalysed by branched-chain amino acid aminotransferase: AR543_01440.

## Reaction sequence 2 (genes listed for only part of it)
1) L-Aspartate => 4-Phospho-L-aspartate. ATP + L-Aspartate <=> ADP + 4-Phospho-L-aspartate (R00480, EC 2.7.2.4). Catalysed by aspartate kinase: AR543_11505, AR543_16985.
2) 4-Phospho-L-aspartate => L-Aspartate 4-semialdehyde. L-Aspartate 4-semialdehyde + Orthophosphate + NADP+ <=> 4-Phospho-L-aspartate + NADPH + H+ (R02291, EC 1.2.1.11). Catalysed by aspartate-semialdehyde dehydrogenase: AR543_11500.
3) L-Aspartate 4-semialdehyde => L-Homoserine. L-Homoserine + NAD+ <=> L-Aspartate 4-semialdehyde + NADH + H+ (R01773, EC 1.1.1.3). Catalysed by homoserine dehydrogenase: AR543_19885. Alternatively: L-Homoserine + NADP+ <=> L-Aspartate 4-semialdehyde + NADPH + H+ (R01775, EC 1.1.1.3). Catalysed by homoserine dehydrogenase: AR543_19885.
4) L-Homoserine => O-Succinyl-L-homoserine. Succinyl-CoA + L-Homoserine <=> CoA + O-Succinyl-L-homoserine (R01777, EC 2.3.1.46). Catalysed by homoserine O-succinyltransferase/O-acetyltransferase: AR543_09345.
5) O-Succinyl-L-homoserine => L-Cystathionine. O-Succinyl-L-homoserine + L-Cysteine <=> L-Cystathionine + Succinate (R03260, EC 2.5.1.48). Catalysed by cystathionine gamma-synthase: AR543_09350.
6) From the product of step 3: L-Homoserine => O-Phospho-L-homoserine. ATP + L-Homoserine <=> ADP + O-Phospho-L-homoserine (R01771, EC 2.7.1.39). Catalysed by homoserine kinase: AR543_19880; homoserine kinase type II: AR543_10890.
7) O-Phospho-L-homoserine => L-Cystathionine. Reaction R13363. No gene is listed for this step.
8) L-Cystathionine => L-Homocysteine. L-Cystathionine + H2O <=> L-Homocysteine + Ammonia + Pyruvate (R01286, EC 4.4.1.13). Catalysed by cysteine-S-conjugate beta-lyase: AR543_09355; cysteine-S-conjugate beta-lyase: AR543_20250.
9) L-Homocysteine => L-Methionine. 5-Methyltetrahydrofolate + L-Homocysteine <=> Tetrahydrofolate + L-Methionine (R00946, EC 2.1.1.13). Catalysed by methionine synthase / methylenetetrahydrofolate reductase (NADH): AR543_17460. Alternatively: 5-Methyltetrahydropteroyltri-L-glutamate + L-Homocysteine <=> Tetrahydropteroyltri-L-glutamate + L-Methionine (R04405, EC 2.1.1.14). Catalysed by 5-methyltetrahydropteroyltriglutamate--homocysteine methyltransferase: AR543_12275.

## Reaction sequence 3
1) 5-Phospho-alpha-D-ribose 1-diphosphate => 1-(5-Phospho-D-ribosyl)-ATP. 1-(5-Phospho-D-ribosyl)-ATP + Diphosphate <=> ATP + 5-Phospho-alpha-D-ribose 1-diphosphate (R01071, EC 2.4.2.17). Catalysed by ATP phosphoribosyltransferase: AR543_03525; ATP phosphoribosyltransferase regulatory subunit: AR543_03520.
2) 1-(5-Phospho-D-ribosyl)-ATP => Phosphoribosyl-AMP. 1-(5-Phospho-D-ribosyl)-ATP + H2O <=> Phosphoribosyl-AMP + Diphosphate (R04035, EC 3.6.1.31). Catalysed by phosphoribosyl-AMP cyclohydrolase / phosphoribosyl-ATP pyrophosphohydrolase: AR543_03555.
3) Phosphoribosyl-AMP => 5-(5-Phospho-D-ribosylaminoformimino)-1-(5-phosphoribosyl)-imidazole-4-carboxamide. Phosphoribosyl-AMP + H2O <=> 5-(5-Phospho-D-ribosylaminoformimino)-1-(5-phosphoribosyl)-imidazole-4-carboxamide (R04037, EC 3.5.4.19). Catalysed by phosphoribosyl-AMP cyclohydrolase / phosphoribosyl-ATP pyrophosphohydrolase: AR543_03555.
4) 5-(5-Phospho-D-ribosylaminoformimino)-1-(5-phosphoribosyl)-imidazole-4-carboxamide <=> N-(5'-Phospho-D-1'-ribulosylformimino)-5-amino-1-(5''-phospho-D-ribosyl)-4-imidazolecarboxamide (R04640, EC 5.3.1.16). Catalysed by phosphoribosylformimino-5-aminoimidazole carboxamide ribotide isomerase: AR543_03545.
5) N-(5'-Phospho-D-1'-ribulosylformimino)-5-amino-1-(5''-phospho-D-ribosyl)-4-imidazolecarboxamide => D-erythro-1-(Imidazol-4-yl)glycerol 3-phosphate. N-(5'-Phospho-D-1'-ribulosylformimino)-5-amino-1-(5''-phospho-D-ribosyl)-4-imidazolecarboxamide + L-Glutamine <=> D-erythro-1-(Imidazol-4-yl)glycerol 3-phosphate + 1-(5'-Phosphoribosyl)-5-amino-4-imidazolecarboxamide + L-Glutamate (R04558, EC 4.3.2.10). Catalysed by imidazole glycerol-phosphate synthase subunit HisF: AR543_03550; imidazole glycerol-phosphate synthase subunit HisH: AR543_03540.
6) D-erythro-1-(Imidazol-4-yl)glycerol 3-phosphate => 3-(Imidazol-4-yl)-2-oxopropyl phosphate. D-erythro-1-(Imidazol-4-yl)glycerol 3-phosphate <=> 3-(Imidazol-4-yl)-2-oxopropyl phosphate + H2O (R03457, EC 4.2.1.19). Catalysed by imidazoleglycerol-phosphate dehydratase: AR543_03535.
7) 3-(Imidazol-4-yl)-2-oxopropyl phosphate => L-Histidinol phosphate. L-Histidinol phosphate + 2-Oxoglutarate <=> 3-(Imidazol-4-yl)-2-oxopropyl phosphate + L-Glutamate (R03243, EC 2.6.1.9). Catalysed by histidinol-phosphate aminotransferase: AR543_16480.
8) L-Histidinol phosphate => L-Histidinol. L-Histidinol phosphate + H2O <=> L-Histidinol + Orthophosphate (R03013, EC 3.1.3.15). Catalysed by histidinol-phosphatase (PHP family): AR543_03560, AR543_20500.
9) L-Histidinol => L-Histidinal. L-Histidinol + NAD+ <=> L-Histidinal + NADH + H+ (R03012, EC 1.1.1.23). Catalysed by histidinol dehydrogenase: AR543_03530.
10) L-Histidinal => L-Histidine. L-Histidinal + H2O + NAD+ <=> L-Histidine + NADH + H+ (R01163, EC 1.1.1.23). Catalysed by histidinol dehydrogenase: AR543_03530.

## Reaction sequence 4
1) Phosphoenolpyruvate + D-Erythrose 4-phosphate => 2-Dehydro-3-deoxy-D-arabino-heptonate 7-phosphate. Phosphoenolpyruvate + D-Erythrose 4-phosphate + H2O <=> 2-Dehydro-3-deoxy-D-arabino-heptonate 7-phosphate + Orthophosphate (R01826, EC 2.5.1.54). Catalysed by 3-deoxy-7-phosphoheptulonate synthase: AR543_09420.
2) 2-Dehydro-3-deoxy-D-arabino-heptonate 7-phosphate => 3-Dehydroquinate. 2-Dehydro-3-deoxy-D-arabino-heptonate 7-phosphate <=> 3-Dehydroquinate + Orthophosphate (R03083, EC 4.2.3.4). Catalysed by 3-dehydroquinate synthase: AR543_16520.
3) 3-Dehydroquinate => 3-Dehydroshikimate. 3-Dehydroquinate <=> 3-Dehydroshikimate + H2O (R03084, EC 4.2.1.10). Catalysed by 3-dehydroquinate dehydratase I: AR543_06865.
4) 3-Dehydroshikimate => Shikimate. Shikimate + NADP+ <=> 3-Dehydroshikimate + NADPH + H+ (R02413, EC 1.1.1.25). Catalysed by shikimate dehydrogenase: AR543_18370.
5) Shikimate => Shikimate 3-phosphate. ATP + Shikimate <=> ADP + Shikimate 3-phosphate (R02412, EC 2.7.1.71). Catalysed by shikimate kinase: AR543_17610.
6) Shikimate 3-phosphate => 5-O-(1-Carboxyvinyl)-3-phosphoshikimate. Phosphoenolpyruvate + Shikimate 3-phosphate <=> Orthophosphate + 5-O-(1-Carboxyvinyl)-3-phosphoshikimate (R03460, EC 2.5.1.19). Catalysed by 3-phosphoshikimate 1-carboxyvinyltransferase: AR543_17600.
7) 5-O-(1-Carboxyvinyl)-3-phosphoshikimate => Chorismate. 5-O-(1-Carboxyvinyl)-3-phosphoshikimate <=> Chorismate + Orthophosphate (R01714, EC 4.2.3.5). Catalysed by chorismate synthase: AR543_16525.

## Reaction sequence 5
1) Glycerone phosphate <=> D-Glyceraldehyde 3-phosphate. D-Glyceraldehyde 3-phosphate <=> Glycerone phosphate (R01015, EC 5.3.1.1). Catalysed by triosephosphate isomerase (TIM): AR543_03660.
2) D-Glyceraldehyde 3-phosphate <=> 3-Phospho-D-glyceroyl phosphate. D-Glyceraldehyde 3-phosphate + Orthophosphate + NAD+ <=> 3-Phospho-D-glyceroyl phosphate + NADH + H+ (R01061, EC 1.2.1.12). Catalysed by glyceraldehyde 3-phosphate dehydrogenase (phosphorylating): AR543_03650.
3) 3-Phospho-D-glyceroyl phosphate <=> 3-Phospho-D-glycerate. ATP + 3-Phospho-D-glycerate <=> ADP + 3-Phospho-D-glyceroyl phosphate (R01512, EC 2.7.2.3). Catalysed by phosphoglycerate kinase: pgk (AR543_03655).
4) 3-Phospho-D-glycerate <=> 2-Phospho-D-glycerate. 2-Phospho-D-glycerate <=> 3-Phospho-D-glycerate (R01518, EC 5.4.2.11, 5.4.2.12). Catalysed by 2,3-bisphosphoglycerate-dependent phosphoglycerate mutase: gpmA (AR543_08020), AR543_11995; 2,3-bisphosphoglycerate-independent phosphoglycerate mutase: AR543_03665; 2,3-bisphosphoglycerate-dependent phosphoglycerate mutase: AR543_16230, AR543_20385.
5) 2-Phospho-D-glycerate <=> Phosphoenolpyruvate. 2-Phospho-D-glycerate <=> Phosphoenolpyruvate + H2O (R00658, EC 4.2.1.11). Catalysed by enolase 1/2/3: AR543_03670, AR543_19655.
6) Phosphoenolpyruvate => Pyruvate. ATP + Pyruvate <=> ADP + Phosphoenolpyruvate (R00200, EC 2.7.1.40). Catalysed by pyruvate kinase: AR543_04110, AR543_09830.

## Reaction sequence 6
1) L-Glutamate => N-Acetyl-L-glutamate. Acetyl-CoA + L-Glutamate <=> CoA + N-Acetyl-L-glutamate (R00259, EC 2.3.1.1). Catalysed by amino-acid N-acetyltransferase: AR543_18230; glutamate N-acetyltransferase / amino-acid N-acetyltransferase: AR543_22415; N-acetylglutamate synthase: AR543_00805.
2) N-Acetyl-L-glutamate => N-Acetyl-L-glutamate 5-phosphate. ATP + N-Acetyl-L-glutamate <=> ADP + N-Acetyl-L-glutamate 5-phosphate (R02649, EC 2.7.2.8). Catalysed by acetylglutamate kinase: AR543_22410.
3) N-Acetyl-L-glutamate 5-phosphate => N-Acetyl-L-glutamate 5-semialdehyde. N-Acetyl-L-glutamate 5-semialdehyde + Orthophosphate + NADP+ <=> N-Acetyl-L-glutamate 5-phosphate + NADPH + H+ (R03443, EC 1.2.1.38). Catalysed by N-acetyl-gamma-glutamyl-phosphate reductase: AR543_22420.
4) N-Acetyl-L-glutamate 5-semialdehyde => N-Acetylornithine. N-Acetylornithine + 2-Oxoglutarate <=> N-Acetyl-L-glutamate 5-semialdehyde + L-Glutamate (R02283, EC 2.6.1.11). Catalysed by acetylornithine/N-succinyldiaminopimelate aminotransferase: AR543_22405.
5) N-Acetylornithine => L-Ornithine. N-Acetylornithine + L-Glutamate <=> L-Ornithine + N-Acetyl-L-glutamate (R02282, EC 2.3.1.35). Catalysed by glutamate N-acetyltransferase / amino-acid N-acetyltransferase: AR543_22415.

## Reaction sequence 7
1) D-Fructose 6-phosphate + D-Glyceraldehyde 3-phosphate <=> D-Erythrose 4-phosphate + D-Xylulose 5-phosphate (R01067, EC 2.2.1.1). Catalysed by transketolase: AR543_08605.
2) D-Erythrose 4-phosphate + D-Fructose 6-phosphate <=> Sedoheptulose 7-phosphate + D-Glyceraldehyde 3-phosphate. Sedoheptulose 7-phosphate + D-Glyceraldehyde 3-phosphate <=> D-Erythrose 4-phosphate + D-Fructose 6-phosphate (R08575, EC 2.2.1.2). Catalysed by transaldolase: AR543_10740.
3) Sedoheptulose 7-phosphate + D-Glyceraldehyde 3-phosphate <=> D-Ribose 5-phosphate + D-Xylulose 5-phosphate (R01641, EC 2.2.1.1). Catalysed by transketolase: AR543_08605.
4) D-Xylulose 5-phosphate <=> D-Ribulose 5-phosphate. D-Ribulose 5-phosphate <=> D-Xylulose 5-phosphate (R01529, EC 5.1.3.1). Catalysed by ribulose-phosphate 3-epimerase: AR543_17390.
5) D-Ribulose 5-phosphate <=> D-Ribose 5-phosphate. D-Ribose 5-phosphate <=> D-Ribulose 5-phosphate (R01056, EC 5.3.1.6). Catalysed by ribose 5-phosphate isomerase A: AR543_10785.

## Reaction sequence 8
1) D-Ribulose 5-phosphate + Formaldehyde <=> D-arabino-Hex-3-ulose 6-phosphate (R05338, EC 4.1.2.43). Catalysed by 3-hexulose-6-phosphate synthase: AR543_06015, AR543_17150.
2) D-arabino-Hex-3-ulose 6-phosphate <=> D-Fructose 6-phosphate (R05339, EC 5.3.1.27). Catalysed by 6-phospho-3-hexuloisomerase: AR543_06020, AR543_17155.
3) D-Fructose 6-phosphate <=> D-Fructose 1,6-bisphosphate. ATP + D-Fructose 6-phosphate <=> ADP + D-Fructose 1,6-bisphosphate (R00756, EC 2.7.1.11). Catalysed by 6-phosphofructokinase 1: AR543_10365.
4) D-Fructose 1,6-bisphosphate <=> D-Glyceraldehyde 3-phosphate. D-Fructose 1,6-bisphosphate <=> Glycerone phosphate + D-Glyceraldehyde 3-phosphate (R01068, EC 4.1.2.13). Catalysed by fructose-bisphosphate aldolase, class II: AR543_03355.

## Reaction sequence 9
1) 3-Phospho-D-glycerate <=> 3-Phosphonooxypyruvate. 3-Phospho-D-glycerate + NAD+ <=> 3-Phosphonooxypyruvate + NADH + H+ (R01513, EC 1.1.1.95). Catalysed by D-3-phosphoglycerate dehydrogenase / 2-oxoglutarate reductase: AR543_16650, AR543_18325.
2) 3-Phosphonooxypyruvate <=> O-Phospho-L-serine. O-Phospho-L-serine + 2-Oxoglutarate <=> 3-Phosphonooxypyruvate + L-Glutamate (R04173, EC 2.6.1.52). Catalysed by phosphoserine aminotransferase: AR543_09430.
3) O-Phospho-L-serine => L-Serine. O-Phospho-L-serine + H2O <=> L-Serine + Orthophosphate (R00582, EC 3.1.3.3). Catalysed by phosphoserine phosphatase: AR543_15260.

## Reaction sequence 10
1) Oxaloacetate + Acetyl-CoA => Citrate. Citrate + CoA <=> Acetyl-CoA + H2O + Oxaloacetate (R00351, EC 2.3.3.1). Catalysed by citrate synthase: AR543_09865.
2) Citrate => Isocitrate. Citrate <=> cis-Aconitate + H2O (R01325, EC 4.2.1.3). Catalysed by aconitate hydratase: AR543_05490. Then: Isocitrate <=> cis-Aconitate + H2O (R01900, EC 4.2.1.3). Catalysed by aconitate hydratase: AR543_05490. Alternatively: Citrate <=> Isocitrate (R01324, EC 4.2.1.3). Catalysed by aconitate hydratase: AR543_05490.
3) Isocitrate => 2-Oxoglutarate. Isocitrate + NADP+ <=> Oxalosuccinate + NADPH + H+ (R01899, EC 1.1.1.42). Catalysed by isocitrate dehydrogenase: AR543_09870. Then: Oxalosuccinate <=> 2-Oxoglutarate + CO2 (R00268, EC 1.1.1.42). Catalysed by isocitrate dehydrogenase: AR543_09870. Alternatively: Isocitrate + NADP+ <=> 2-Oxoglutarate + CO2 + NADPH + H+ (R00267, EC 1.1.1.42). Catalysed by isocitrate dehydrogenase: AR543_09870.

## Reaction sequence 11
1) L-Glutamate => L-Glutamyl 5-phosphate. ATP + L-Glutamate <=> ADP + L-Glutamyl 5-phosphate (R00239, EC 2.7.2.11). Catalysed by glutamate 5-kinase: AR543_16245.
2) L-Glutamyl 5-phosphate => L-Glutamate 5-semialdehyde. L-Glutamate 5-semialdehyde + Orthophosphate + NADP+ <=> L-Glutamyl 5-phosphate + NADPH + H+ (R03313, EC 1.2.1.41). Catalysed by glutamate-5-semialdehyde dehydrogenase: AR543_16250.
3) L-Glutamate 5-semialdehyde => (S)-1-Pyrroline-5-carboxylate. L-Glutamate 5-semialdehyde <=> (S)-1-Pyrroline-5-carboxylate + H2O (R03314). Non-enzymatic.
4) (S)-1-Pyrroline-5-carboxylate => L-Proline. L-Proline + NADP+ <=> (S)-1-Pyrroline-5-carboxylate + NADPH + H+ (R01251, EC 1.5.1.2). Catalysed by pyrroline-5-carboxylate reductase: AR543_16255.

## Reaction sequence 12
1) Carbamoyl phosphate + L-Ornithine => L-Citrulline. Carbamoyl phosphate + L-Ornithine <=> Orthophosphate + L-Citrulline (R01398, EC 2.1.3.3). Catalysed by ornithine carbamoyltransferase: AR543_22400.
2) L-Citrulline + L-Aspartate => N-(L-Arginino)succinate. ATP + L-Citrulline + L-Aspartate <=> AMP + Diphosphate + N-(L-Arginino)succinate (R01954, EC 6.3.4.5). Catalysed by argininosuccinate synthase: AR543_22395.
3) N-(L-Arginino)succinate => L-Arginine + Fumarate. N-(L-Arginino)succinate <=> Fumarate + L-Arginine (R01086, EC 4.3.2.1). Catalysed by argininosuccinate lyase: AR543_22390.

## Reaction sequence 13
1) L-Serine => O-Acetyl-L-serine. L-Serine + Acetyl-CoA <=> O-Acetyl-L-serine + CoA (R00586, EC 2.3.1.30). Catalysed by serine O-acetyltransferase: AR543_22055.
2) O-Acetyl-L-serine + Hydrogen sulfide => L-Cysteine. O-Acetyl-L-serine + Hydrogen sulfide <=> L-Cysteine + Acetate (R00897, EC 2.5.1.47). Catalysed by cysteine synthase: AR543_03145, AR543_07760.

## Reaction sequence 14 (genes listed for only part of it)
1) L-Aspartate => 4-Phospho-L-aspartate. Reaction R00480 (AR543_11505, AR543_16985), as in step 1 of reaction sequence 2.
2) 4-Phospho-L-aspartate => L-Aspartate 4-semialdehyde. Reaction R02291 (AR543_11500), as in step 2 of reaction sequence 2.
3) L-Aspartate 4-semialdehyde => (2S,4S)-4-Hydroxy-2,3,4,5-tetrahydrodipicolinate. L-Aspartate 4-semialdehyde + Pyruvate <=> (2S,4S)-4-Hydroxy-2,3,4,5-tetrahydrodipicolinate + H2O (R10147, EC 4.3.3.7). Catalysed by 4-hydroxy-tetrahydrodipicolinate synthase: AR543_11510.
4) (2S,4S)-4-Hydroxy-2,3,4,5-tetrahydrodipicolinate => 2,3,4,5-Tetrahydrodipicolinate. 2,3,4,5-Tetrahydrodipicolinate + NAD+ + H2O <=> (2S,4S)-4-Hydroxy-2,3,4,5-tetrahydrodipicolinate + NADH + H+ (R04198, EC 1.17.1.8). Catalysed by 4-hydroxy-tetrahydrodipicolinate reductase: AR543_16375. Alternatively: 2,3,4,5-Tetrahydrodipicolinate + NADP+ + H2O <=> (2S,4S)-4-Hydroxy-2,3,4,5-tetrahydrodipicolinate + NADPH + H+ (R04199, EC 1.17.1.8). Catalysed by 4-hydroxy-tetrahydrodipicolinate reductase: AR543_16375.
5) 2,3,4,5-Tetrahydrodipicolinate => N-Acetyl-L-2-amino-6-oxopimelate. 2,3,4,5-Tetrahydrodipicolinate + Acetyl-CoA + H2O <=> N-Acetyl-L-2-amino-6-oxopimelate + CoA (R04364, EC 2.3.1.89). Catalysed by tetrahydrodipicolinate N-acetyltransferase: AR543_01405.
6) N-Acetyl-L-2-amino-6-oxopimelate => N6-Acetyl-LL-2,6-diaminoheptanedioate. N6-Acetyl-LL-2,6-diaminoheptanedioate + 2-Oxoglutarate <=> N-Acetyl-L-2-amino-6-oxopimelate + L-Glutamate (R04467, EC 2.6.1.-). Catalysed by aminotransferase: AR543_01350.
7) N6-Acetyl-LL-2,6-diaminoheptanedioate => LL-2,6-Diaminoheptanedioate. Reaction R02733. No gene is listed for this step.
8) LL-2,6-Diaminoheptanedioate <=> meso-2,6-Diaminoheptanedioate (R02735, EC 5.1.1.7). Catalysed by diaminopimelate epimerase: AR543_17465.
9) meso-2,6-Diaminoheptanedioate => L-Lysine. meso-2,6-Diaminoheptanedioate <=> L-Lysine + CO2 (R00451, EC 4.1.1.20). Catalysed by diaminopimelate decarboxylase: AR543_16765.

## Reaction sequence 15
1) Chorismate => Anthranilate. Chorismate + Ammonia <=> Anthranilate + Pyruvate + H2O (R00985, EC 4.1.3.27). Catalysed by anthranilate synthase component I: AR543_16510. Alternatively: Chorismate + L-Glutamine <=> Anthranilate + Pyruvate + L-Glutamate (R00986, EC 4.1.3.27). Catalysed by anthranilate synthase component I: AR543_16510.
2) Anthranilate => N-(5-Phospho-D-ribosyl)anthranilate. N-(5-Phospho-D-ribosyl)anthranilate + Diphosphate <=> Anthranilate + 5-Phospho-alpha-D-ribose 1-diphosphate (R01073, EC 2.4.2.18). Catalysed by anthranilate phosphoribosyltransferase: AR543_00545, AR543_16505.
3) N-(5-Phospho-D-ribosyl)anthranilate <=> 1-(2-Carboxyphenylamino)-1-deoxy-D-ribulose 5-phosphate (R03509, EC 5.3.1.24). Catalysed by phosphoribosylanthranilate isomerase: AR543_16495.
4) 1-(2-Carboxyphenylamino)-1-deoxy-D-ribulose 5-phosphate => Indoleglycerol phosphate. 1-(2-Carboxyphenylamino)-1-deoxy-D-ribulose 5-phosphate <=> Indoleglycerol phosphate + CO2 + H2O (R03508, EC 4.1.1.48). Catalysed by indole-3-glycerol phosphate synthase: AR543_16500.
5) Indoleglycerol phosphate => L-Tryptophan. L-Serine + Indoleglycerol phosphate <=> L-Tryptophan + D-Glyceraldehyde 3-phosphate + H2O (R02722, EC 4.2.1.20). Catalysed by tryptophan synthase alpha chain: AR543_16485; tryptophan synthase beta chain: AR543_16490.

## Reaction sequence 16 (genes listed for only part of it)
1) L-Methionine => S-Adenosyl-L-methionine. Orthophosphate + Diphosphate + S-Adenosyl-L-methionine <=> ATP + L-Methionine + H2O (R00177, EC 2.5.1.6). Catalysed by S-adenosylmethionine synthetase: AR543_22570.
2) S-Adenosyl-L-methionine <=> S-Adenosyl-L-homocysteine (R10404, EC 2.1.1.-). Catalysed by putative AdoMet-dependent methyltransferase: AR543_00745.
3) S-Adenosyl-L-homocysteine => S-Ribosyl-L-homocysteine. Reaction R00194. No gene is listed for this step.
4) S-Ribosyl-L-homocysteine => L-Homocysteine. Reaction R01291. No gene is listed for this step.
5) L-Homocysteine => L-Cystathionine. O-Acetyl-L-serine + L-Homocysteine <=> L-Cystathionine + Acetate (R10305, EC 2.5.1.134). Catalysed by cystathionine beta-synthase (O-acetyl-L-serine): AR543_13265.
6) L-Cystathionine => L-Cysteine. L-Cystathionine + H2O <=> L-Cysteine + Ammonia + 2-Oxobutanoate (R01001, EC 4.4.1.1). Catalysed by cystathionine gamma-lyase / homocysteine desulfhydrase: AR543_13270.

## Reaction sequence 17
1) Chorismate <=> Prephenate (R01715, EC 5.4.99.5). Catalysed by chorismate mutase: AR543_16515; chorismate mutase: AR543_19890.
2) Prephenate => Phenylpyruvate. Prephenate <=> Phenylpyruvate + H2O + CO2 (R01373, EC 4.2.1.51). Catalysed by prephenate dehydratase: AR543_19875.
3) Phenylpyruvate => L-Phenylalanine. L-Phenylalanine + 2-Oxoglutarate <=> Phenylpyruvate + L-Glutamate (R00694, EC 2.6.1.9). Catalysed by histidinol-phosphate aminotransferase: AR543_16480.

## Reaction sequence 18
1) Chorismate => Prephenate. Reaction R01715 (AR543_16515, AR543_19890), as in step 1 of reaction sequence 17.
2) Prephenate => 3-(4-Hydroxyphenyl)pyruvate. Prephenate + NAD+ <=> 3-(4-Hydroxyphenyl)pyruvate + CO2 + NADH + H+ (R01728, EC 1.3.1.12). Catalysed by prephenate dehydrogenase: AR543_16475.
3) 3-(4-Hydroxyphenyl)pyruvate => L-Tyrosine. L-Tyrosine + 2-Oxoglutarate <=> 3-(4-Hydroxyphenyl)pyruvate + L-Glutamate (R00734, EC 2.6.1.9). Catalysed by histidinol-phosphate aminotransferase: AR543_16480.

## Reaction sequence 19 (genes listed for only part of it)
1) Pyruvate => (R)-2-Methylmalate. Reaction R07399. No gene is listed for this step.
2) (R)-2-Methylmalate => 2-Methylmaleate. (R)-2-Methylmalate <=> 2-Methylmaleate + H2O (R03896, EC 4.2.1.35). Catalysed by 3-isopropylmalate/(R)-2-methylmalate dehydratase large subunit: AR543_16205; 3-isopropylmalate/(R)-2-methylmalate dehydratase small subunit: AR543_16200.
3) 2-Methylmaleate => D-erythro-3-Methylmalate. 2-Methylmaleate + H2O <=> D-erythro-3-Methylmalate (R03898, EC 4.2.1.35). Catalysed by 3-isopropylmalate/(R)-2-methylmalate dehydratase large subunit: AR543_16205; 3-isopropylmalate/(R)-2-methylmalate dehydratase small subunit: AR543_16200.
4) D-erythro-3-Methylmalate => 2-Oxobutanoate. 2-Oxobutanoate + CO2 + NADH + H+ <=> D-erythro-3-Methylmalate + NAD+ (R00994, EC 1.1.1.85). Catalysed by 3-isopropylmalate dehydrogenase: AR543_09180.

## Further reactions
- N-Succinyl-2-L-amino-6-oxoheptanedioate => N-Succinyl-LL-2,6-diaminoheptanedioate. N-Succinyl-LL-2,6-diaminoheptanedioate + 2-Oxoglutarate <=> N-Succinyl-2-L-amino-6-oxoheptanedioate + L-Glutamate (R04475, EC 2.6.1.17). Catalysed by acetylornithine/N-succinyldiaminopimelate aminotransferase: AR543_22405.
- L-Threonine => 2-Oxobutanoate. L-Threonine <=> 2-Oxobutanoate + Ammonia (R00996, EC 4.3.1.19). Catalysed by threonine dehydratase: AR543_06050.
- L-Arginine => L-Ornithine + Urea. L-Arginine + H2O <=> L-Ornithine + Urea (R00551, EC 3.5.3.1). Catalysed by arginase: AR543_06540.
- O-Phospho-L-homoserine => L-Threonine. O-Phospho-L-homoserine + H2O <=> L-Threonine + Orthophosphate (R01466, EC 4.2.3.1). Catalysed by threonine synthase: AR543_13000, AR543_19115.
- L-Arogenate => L-Phenylalanine. L-Arogenate <=> L-Phenylalanine + H2O + CO2 (R00691, EC 4.2.1.51). Catalysed by prephenate dehydratase: AR543_19875.
- D-Ribose 5-phosphate => 5-Phospho-alpha-D-ribose 1-diphosphate. ATP + D-Ribose 5-phosphate <=> AMP + 5-Phospho-alpha-D-ribose 1-diphosphate (R01049, EC 2.7.6.1). Catalysed by ribose-phosphate pyrophosphokinase: AR543_03040, AR543_03580.
- 3-Methyl-2-oxobutanoic acid => alpha-Isopropylmalate. alpha-Isopropylmalate + CoA <=> Acetyl-CoA + 3-Methyl-2-oxobutanoic acid + H2O (R01213, EC 2.3.3.13). Catalysed by 2-isopropylmalate synthase: AR543_09165, AR543_10460.
- alpha-Isopropylmalate => (2R,3S)-3-Isopropylmalate. (2R,3S)-3-Isopropylmalate <=> alpha-Isopropylmalate (R10170, EC 4.2.1.33). Catalysed by 3-isopropylmalate/(R)-2-methylmalate dehydratase large subunit: AR543_16205; 3-isopropylmalate/(R)-2-methylmalate dehydratase small subunit: AR543_16200.
- (2R,3S)-3-Isopropylmalate => 4-Methyl-2-oxopentanoate. (2R,3S)-3-Isopropylmalate + NAD+ <=> 4-Methyl-2-oxopentanoate + CO2 + NADH + H+ (R10052, EC 1.1.1.85). Catalysed by 3-isopropylmalate dehydrogenase: AR543_09180.
- L-Aspartate => L-Asparagine. ATP + L-Aspartate + L-Glutamine + H2O <=> AMP + Diphosphate + L-Asparagine + L-Glutamate (R00578, EC 6.3.5.4). Catalysed by asparagine synthase (glutamine-hydrolysing): AR543_07415.
- L-Glutamate => L-Glutamine. ATP + L-Glutamate + Ammonia <=> ADP + Orthophosphate + L-Glutamine (R00253, EC 6.3.1.2). Catalysed by glutamine synthetase: AR543_09425, AR543_15295.
- L-Glutamine => L-Glutamate. 2 L-Glutamate + NADP+ <=> L-Glutamine + 2-Oxoglutarate + NADPH + H+ (R00114, EC 1.4.1.13). Catalysed by glutamate synthase (NADPH) large chain: AR543_08235; glutamate synthase (NADPH) small chain: AR543_15140.
- L-Threonine <=> Glycine. L-Threonine <=> Glycine + Acetaldehyde (R00751, EC 4.1.2.48). Catalysed by threonine aldolase: AR543_13775.
- Glycine <=> L-Serine. 5,10-Methylenetetrahydrofolate + Glycine + H2O <=> Tetrahydrofolate + L-Serine (R00945, EC 2.1.2.1). Catalysed by glycine hydroxymethyltransferase: AR543_22705.
- L-Serine => Pyruvate. L-Serine <=> Pyruvate + Ammonia (R00220, EC 4.3.1.17, 4.3.1.19). Catalysed by L-serine dehydratase: AR543_18445, AR543_18450; threonine dehydratase: AR543_06050.
- (S)-1-Pyrroline-5-carboxylate => L-Proline. L-Proline + NAD+ <=> (S)-1-Pyrroline-5-carboxylate + NADH + H+ (R01248, EC 1.5.1.2). Catalysed by pyrroline-5-carboxylate reductase: AR543_16255.
- O-Phospho-L-serine => L-Cysteine. O-Phospho-L-serine + Hydrogen sulfide <=> L-Cysteine + Orthophosphate (R07274, EC 2.5.1.47). Catalysed by cysteine synthase: AR543_03145, AR543_07760.
- L-Histidinol => L-Histidine. L-Histidinol + 2 NAD+ + H2O <=> L-Histidine + 2 NADH + 2 H+ (R01158, EC 1.1.1.23). Catalysed by histidinol dehydrogenase: AR543_03530.
- L-Leucine <=> 4-Methyl-2-oxopentanoate. L-Leucine + 2-Oxoglutarate <=> 4-Methyl-2-oxopentanoate + L-Glutamate (R01090, EC 2.6.1.42). Catalysed by branched-chain amino acid aminotransferase: AR543_01440.

Name of this pathway: Biosynthesis of amino acids - Paenibacillus bovis
KEGG pathway pbv01230
Class: Pathway map

This map presents a modular architecture of the biosynthesis pathways of twenty amino acids, which may be viewed as consisting of the core part and its extensions. The core part is the KEGG module for conversion of three-carbon compounds from glyceraldehyde-3P to pyruvate, together with the pathways around serine and glycine. This KEGG module is the most conserved one in the KEGG MODULE database and is found in almost all the completely sequenced genomes. The extensions are the pathways containing the reaction modules RM001, RM033, RM032, and RM002 for biosynthesis of branched-chain amino acids (left) and basic amino acids (bottom), and the pathways for biosynthesis of histidine and aromatic amino acids (top right). It is interesting to note that the so-called essential amino acids that cannot be synthesized in human and other organisms generally appear in these extensions. Furthermore, the bottom extension of basic amino acids appears to be most divergent containing multiple pathways for lysine biosynthesis and multiple gene sets for arginine biosynthesis.

## Modules complete in this genome
- Valine/isoleucine biosynthesis, pyruvate => valine / 2-oxobutanoate => isoleucine (M00019)
- Serine biosynthesis, glycerate-3P => serine (M00020)
- Cysteine biosynthesis, serine => cysteine (M00021)
- Shikimate pathway, phosphoenolpyruvate + erythrose-4P => chorismate (M00022)
- Histidine biosynthesis, PRPP => histidine (M00026)
- Ornithine biosynthesis, glutamate => ornithine (M00028)
- Formaldehyde assimilation, ribulose monophosphate pathway (M00345)
- Citrate cycle, first carbon oxidation, oxaloacetate => 2-oxoglutarate (M00010)
- Glycolysis, core module involving three-carbon compounds (M00002)
- PRPP biosynthesis, ribose-5P => PRPP (M00005)
- Pentose phosphate pathway, non-oxidative phase, fructose-6P => ribose-5P (M00007)
- Proline biosynthesis, glutamate => proline (M00015)
- Methionine biosynthesis, aspartate => homoserine => methionine (M00017)
- Threonine biosynthesis, aspartate => homoserine => threonine (M00018)
- Isoleucine biosynthesis, threonine => 2-oxobutanoate => isoleucine (M00570)
- Pentose phosphate pathway, archaea, fructose-6P => ribose-5P (M00580)
- Leucine biosynthesis, 2-oxoisovalerate => 2-oxoisocaproate (M00432)
- Arginine biosynthesis, ornithine => arginine (M00844)
